Arginine and proline metabolism in an organism or community that the file does not name
Subsystem of iCHO3K_cho_generic_unblocked (LewisLabUCSD/iCHO3K), a genome-scale metabolic model of an organism or community that the file does not name. It holds 35 reactions and 32 genes.
The model file names no subsystems; reactions are grouped by the subsystem or pathway that their identifiers have in BiGG, VMH, KEGG or MetaCyc, so a group may be only a fragment of its pathway.

1. adenosylmethionine decarboxylase, EC 4.1.1.50
   s-adenosyl-l-methionine + H+ => s-adenosylmethioninamine + co2  (cytosol)
   Genes: 100774596 or 100769515

2. GapFill-R01920, EC 2.5.1.16
   s-adenosylmethioninamine + putrescine <=> 5-methylthioadenosine + spermidine + H+  (cytosol)
   Genes: 100756588

3. arginine decarboxylase (m), EC 4.1.1.19
   l-argininium(1+) + H+ => agmatine + co2  (mitochondrion)
   Genes: 100774865

4. agmatinase (m), EC 3.5.3.11
   agmatine + h2o => putrescine + urea ch4n2o  (mitochondrion)
   Genes: 100752066

5. L-Ornithine Carboxy-Lyase (Putrescine-Forming)
   H+ + ornithine => co2 + putrescine  (extracellular space)
   Genes: 100751960

6. 2-keto-4-methylthiobutyrate transamination
   2-keto-4-methylthiobutyrate + l-glutamine + 2 H+ => l-glutamate(1-) + l-methionine  (cytosol)

7. 2-keto-4-methylthiobutyrate transamination, EC 2.6.1.5, 2.6.1.57
   2-keto-4-methylthiobutyrate + l-glutamate(1-) => 2-oxoglutarate + l-methionine  (cytosol)

8. acetylornithine deacetylase, EC 3.5.1.14, 3.5.1.16
   n2-acetyl-l-ornithine + h2o => acetate + ornithine  (cytosol)
   Genes: 100765707

9. Ornithine Decarboxylase, EC 4.1.1.17
   H+ + ornithine => co2 + putrescine  (cytosol)
   Genes: 100751960

10. Putrescine:oxygen oxidoreductase (deaminating), EC 1.4.3.10, 1.4.3.22, 1.4.3.6
   h2o + o2 + putrescine => 4-aminobutanal + hydrogen peroxide + ammonium  (cytosol)
   Genes: 100771382 or 100762926 or 100762635 or 100763954

11. Aminobutyraldehyde dehydrogenase, EC 1.2.1.-, 1.2.1.19, 1.2.1.3
   4-aminobutanal + h2o + NAD+ => 4-aminobutanoate + 2 H+ + NADH  (cytosol)
   Genes: 100758951 or 100761706 or 100768367 or 100768654

12. carbamoyl-phosphate synthase (glutamine-hydrolysing), EC 6.3.5.5
   2 atp c10h12n5o13p3 + l-glutamine + h2o + bicarbonate => 2 adp c10h12n5o10p2 + carbamoyl phosphate + l-glutamate(1-) + 2 H+ + phosphate  (cytosol)
   Genes: 100689232

13. argininosuccinate lyase, EC 4.3.2.1
   n(omega)-(l-arginino)succinate <=> l-argininium(1+) + fumarate  (cytosol)
   Genes: 100756687

14. Nitric Oxide Synthase (intermediate forming), EC 1.14.13.39
   l-argininium(1+) + H+ + NADPH + o2 => h2o + NADP+ + n-(omega)-hydroxyarginine  (cytosol)
   Genes: 100758127 or 100760062 or 100769961

15. Nitric Oxide Synthase (NO forming), EC 1.14.13.39
   NADPH + 2 n-(omega)-hydroxyarginine + 2 o2 => 2 l-citrulline + 2 h2o + H+ + NADP+ + 2 nitric oxide  (cytosol)
   Genes: 100758127 or 100760062 or 100769961

16. argininosuccinate synthase, EC 6.3.4.5
   l-aspartate(1-) + atp c10h12n5o13p3 + l-citrulline => amp c10h12n5o7p + n(omega)-(l-arginino)succinate + H+ + diphosphate  (cytosol)
   Genes: 100762274

17. L-Arginine, NADPH:Oxygen Oxidoreductase (Nitric-Oxide-Forming)
   2 l-argininium(1+) + 3 NADPH + 4 o2 => 2 l-citrulline + 4 h2o + 3 NADP+ + 2 nitric oxide  (cytosol)
   Genes: 100760062 or 100758127 or 100769961

18. L-4-hydroxyglutamate semialdehyde dehydrogenase, mitochondrial, EC 1.2.1, 1.2.1.88
   l 4 hydroxyglutamate semialdehyde c5h9no4 + h2o + NAD+ <=> l erythro 4 hydroxyglutamate c5h8no5 + 2 H+ + NADH  (mitochondrion)
   Genes: 100764994

19. L-erythro-4-Hydroxyglutamate:2-oxoglutarate aminotransferase 2, mitochondrial
   l erythro 4 hydroxyglutamate c5h8no5 + oxaloacetate => 4 hydroxy 2 oxoglutarate c5h4o6 + l-aspartate(1-)  (mitochondrion)
   Genes: 100762838

20. 2-dehydro-3-deoxy-phosphogluconate aldolase, mitochondrial, EC 4.1.3.16, 4.1.3.42
   4 hydroxy 2 oxoglutarate c5h4o6 <=> glyoxylate + pyruvate  (mitochondrion)
   Genes: 100759109

21. L-erythro-4-Hydroxyglutamate:2-oxoglutarate aminotransferase, mitochondrial, EC 2.6.1.23
   2-oxoglutarate + l erythro 4 hydroxyglutamate c5h8no5 => 4 hydroxy 2 oxoglutarate c5h4o6 + l-glutamate(1-)  (mitochondrion)
   Genes: 100762838

22. L-1-Pyrroline-3-hydroxy-5-carboxylate:NADP+ oxidoreductase Arginine and proline metabolism EC:1.5.1.12, EC 1.2.1.88
   2 h2o + NADP+ + l 1 pyrroline 3 hydroxy 5 carboxylate c5h6no3 <=> H+ + NADPH + l erythro 4 hydroxyglutamate c5h8no5  (mitochondrion)
   Genes: 100764994

23. L-Proline, 2-Oxoglutarate:Oxygen Oxidoreductase (4-Hydroxylating)
   2-oxoglutarate + o2 + l-proline => trans 4 hydroxy l proline c5h9no3 + co2 + succinate  (mitochondrion)
   Genes: 100760683 or 100757890 or 100766769

24. trans-4-Hydroxy-L-proline:NAD+ 5-oxidoreductase Arginine and proline metabolism EC:1.5.1.2, EC 1.5.1.12
   trans 4 hydroxy l proline c5h9no3 + NAD+ <=> l 1 pyrroline 3 hydroxy 5 carboxylate c5h6no3 + 2 H+ + NADH  (mitochondrion)
   Genes: 100767919 or 100751666

25. trans-4-Hydroxy-L-proline:NAD+ 5-oxidoreductase Arginine and proline metabolism EC:1.5.1.2, EC 1.5.1.12
   trans 4 hydroxy l proline c5h9no3 + NADP+ <=> l 1 pyrroline 3 hydroxy 5 carboxylate c5h6no3 + 2 H+ + NADPH  (mitochondrion)
   Genes: 100767919 or 100751666

26. L-1-pyrroline-3-hydroxy-5-carboxylate dehydrogenase, EC 1.2.1.88, 1.5.1, 1.5.1.12
   l 1 pyrroline 3 hydroxy 5 carboxylate c5h6no3 + 2 h2o + NAD+ => l erythro 4 hydroxyglutamate c5h8no5 + H+ + NADH  (mitochondrion)
   Genes: 100764994

27. L-1-Pyrroline-3-hydroxy-5-carboxylate spontaneous conversion to L-4-Hydroxyglutamate semialdehyde, mitochondrial
   l 1 pyrroline 3 hydroxy 5 carboxylate c5h6no3 + h2o + H+ <=> l 4 hydroxyglutamate semialdehyde c5h9no4  (mitochondrion)

28. pyrroline-5-carboxylate reductase, EC 1.5.1.2
   1-pyrroline-5-carboxylate + 2 H+ + NADPH => NADP+ + l-proline  (cytosol)
   Genes: 100751666 or 100758600

29. L-ProlineNAD+ 5-oxidoreductase, EC 1.5.1.2, 1.5.99.8
   ubiquinone-10 + l-proline => 1-pyrroline-5-carboxylate + H+ + ubiquinol-10  (cytosol)
   Genes: 100773901

30. pyrroline-5-carboxylate reductase, EC 1.5.1.2, 1.5.99.8
   1-pyrroline-5-carboxylate + 2 H+ + NADH => NAD+ + l-proline  (cytosol)
   Genes: 100751666 or 100758600

31. Proline dehydrogenase, EC 1.5.-.-, 1.5.99.8
   FAD + l-proline => 1-pyrroline-5-carboxylate + FADH2 + H+  (cytosol)
   Genes: 100773901

32. pyrroline-5-carboxylate reductase (m), EC 1.5.1.2
   1-pyrroline-5-carboxylate + 2 H+ + NADPH => NADP+ + l-proline  (mitochondrion)
   Genes: 100767919 or 100751666

33. proline oxidase (NAD), mitochondrial, EC 1.5.1.2, 1.5.99.8
   ubiquinone-10 + l-proline => 1-pyrroline-5-carboxylate + H+ + ubiquinol-10  (mitochondrion)
   Genes: 100750856 or 100773901

34. pyrroline-5-carboxylate reductase (m), EC 1.5.1.2, 1.5.99.8
   1-pyrroline-5-carboxylate + 2 H+ + NADH => NAD+ + l-proline  (mitochondrion)
   Genes: 100767919 or 100751666

35. Proline dehydrogenase (m), EC 1.5.-.-, 1.5.99.8
   FAD + l-proline => 1-pyrroline-5-carboxylate + FADH2 + H+  (mitochondrion)
   Genes: 100750856 or 100773901